Retinol metabolism in Corynebacterium glutamicum (strain R)
Subsystem of Path2Models BMID000000141340, a genome-scale metabolic model of Corynebacterium glutamicum (strain R). It holds 2 reactions and 1 gene.
The model assigns no subsystems; reactions are grouped by the KEGG pathway of their KEGG reaction, so a group may be only a fragment of its pathway. Arrows are two-way because the pipeline did not curate directions.

1. retinol:NAD+ oxidoreductase (MNXR4592_i), EC 1.1.1.1, 1.1.1.105
   H(+) + NADH(2-) + retinal ⇌ all-trans-retinol + NAD(+)  (intracellular)
   Genes: cgR_2695

2. retinol: NADP+ oxidoreductase (MNXR4593_i), EC 1.1.1.-, 1.1.1.105, 1.1.1.300
   H(+) + retinal + NADPH ⇌ all-trans-retinol + NADP(+)  (intracellular)
   Genes: cgR_2695